1056 (emmaatlls/git_repository_emma): Lipopolysaccharide Biosynthesis / Recycling
Organism: an organism or community that the file does not name
11 reactions and 13 genes.
The model file names no subsystems; reactions are grouped by the subsystem or pathway that their identifiers have in BiGG, VMH, KEGG or MetaCyc, so a group may be only a fragment of its pathway.

reaction | equation | compartment | EC | gene rule | PMID
KDOPS: 3-deoxy -D-manno-octulosonic -acid 8-phosphate synthase | D-Arabinose 5-phosphate + H2O + Phosphoenolpyruvate => 3-Deoxy-D-manno-octulosonate 8-phosphate + Phosphate | cytosol | 2.5.1.55 | LGNGDG_00716 or LGNGDG_04609 | -
KDOPP: 3-deoxy-manno-octulosonate-8-phosphatase | H2O + 3-Deoxy-D-manno-octulosonate 8-phosphate => 3-Deoxy-D-manno-2-octulosonate + Phosphate | cytosol | 3.1.3.45 | LGNGDG_01966 | -
KDOCT2: 3-deoxy-manno-octulosonate cytidylyltransferase | CTP + 3-Deoxy-D-manno-2-octulosonate => CMP-3-deoxy-D-manno-octulosonate + Diphosphate | cytosol | 2.7.7.38 | LGNGDG_04610 or LGNGDG_04779 | -
MOAT: 3-deoxy-D-manno-octulosonic acid transferase | CMP-3-deoxy-D-manno-octulosonate + 2,3,2'3'-Tetrakis(beta-hydroxymyristoyl)-D-glucosaminyl-1,6-beta-D-glucosamine 1,4'-bisphosphate => CMP + H+ + KDO-lipid IV(A) | cytosol | 2.4.99.12 | LGNGDG_03588 | -
MOAT2: 3-deoxy-D-manno-octulosonic acid transferase | CMP-3-deoxy-D-manno-octulosonate + KDO-lipid IV(A) => CMP + H+ + KDO(2)-lipid IV(A) | cytosol | 2.4.99.13 | LGNGDG_03588 | -
UAGAAT: UDP-N-acetylglucosamine acyltransferase | (R)-3-Hydroxytetradecanoyl-[acyl-carrier protein] + UDP-N-acetyl-D-glucosamine <=> Acyl carrier protein + UDP-3-O-(3-hydroxytetradecanoyl)-N-acetylglucosamine | cytosol | 2.3.1.129 | LGNGDG_03195 or LGNGDG_04810 or (LGNGDG_03195 and LGNGDG_04810) | -
UHGADA: UDP-3-O-acetylglucosamine deacetylase | H2O + UDP-3-O-(3-hydroxytetradecanoyl)-N-acetylglucosamine => Acetate + UDP-3-O-(3-hydroxytetradecanoyl)-D-glucosamine | cytosol | 3.5.1.108 | LGNGDG_01152 | -
U23GAAT: UDP-3-O-(3-hydroxymyristoyl)glucosamine acyltransferase | (R)-3-Hydroxytetradecanoyl-[acyl-carrier protein] + UDP-3-O-(3-hydroxytetradecanoyl)-D-glucosamine => Acyl carrier protein + H+ + UDP-2,3-bis(3-hydroxytetradecanoyl)glucosamine | cytosol | 2.3.1.191 | LGNGDG_04812 | -
LPADSS: Lipid A disaccaride synthase | 2,3-Bis(3-hydroxytetradecanoyl)-beta-D-glucosaminyl 1-phosphate + UDP-2,3-bis(3-hydroxytetradecanoyl)glucosamine => H+ + Lipid A Disaccharide + UDP | cytosol | 2.4.1.182 | - | -
TDSK: Tetraacyldisaccharide 4'kinase | ATP + Lipid A Disaccharide => ADP + H+ + 2,3,2'3'-Tetrakis(beta-hydroxymyristoyl)-D-glucosaminyl-1,6-beta-D-glucosamine 1,4'-bisphosphate | cytosol | 2.7.1.130 | LGNGDG_04777 | -
USHD: UDP-sugar hydrolase | H2O + UDP-2,3-bis(3-hydroxytetradecanoyl)glucosamine => 2 H+ + 2,3-Bis(3-hydroxytetradecanoyl)-beta-D-glucosaminyl 1-phosphate + UMP | cytosol | 3.6.1.54 | LGNGDG_00393 or LGNGDG_05007 | -

Genes: LGNGDG_04610, LGNGDG_04779, LGNGDG_01966, LGNGDG_00716, LGNGDG_04609, LGNGDG_03588, LGNGDG_04777, LGNGDG_04812, LGNGDG_03195, LGNGDG_04810, LGNGDG_01152, LGNGDG_00393, LGNGDG_05007